One subsystem of nies144 (asaldivar93/haematococcus_lacustris), a genome-scale metabolic model of an organism or community that the file does not name: 8 reactions and 2 genes.

reaction | equation | compartment | EC | gene rule | PMID
alpha,alpha-trehalase (glc-A) | H2O + Trehalose => 2 alpha-D-glucose | cytoplasm | 3.2.1.20, 3.2.1.28 | - | -
alpha,alpha-trehalase (glc-B) | H2O + Trehalose => 2 beta-D-glucose | cytoplasm | 3.2.1.28 | - | -
UDP-glucose:D-fructose-6-phosphate 2-alpha-D-glucosyltransferase | beta-D-Fructose 6-phosphate + UDP-glucose => H+ + sucrose-6-phosphate + UDP | cytoplasm | 2.4.1.14 | - | -
sucrose-phosphate phosphatase | H2O + sucrose-6-phosphate => Phosphate + Sucrose | cytoplasm | 3.1.3.24 | - | -
sucrose alpha-glucohydrolase | H2O + Sucrose => beta-D-fructose + alpha-D-glucose | cytoplasm | 3.2.1.20, 3.2.1.26, 3.2.1.48 | - | -
UDPglucose:D-glucose-6-phosphate 1-alpha-D-glucosyltransferase | alpha-D-glucose 6 phosphate + UDP-glucose => H+ + alpha,alpha'-Trehalose 6-phosphate + UDP | cytoplasm | 2.4.1.15 | - | -
UDP-glucose 6-dehydrogenase | H2O + 2 NAD+ + UDP-glucose => 3 H+ + 2 NADH + UDP-D-glucuronate | cytoplasm | - | GFH31521.1 | -
UDP-glucuronate decarboxylase | H+ + UDP-D-glucuronate => CO2 + UDP-D-xylose | cytoplasm | - | GFH21337.1 | -

Genes: GFH21337.1, GFH31521.1

Subsystem: G_Starch and sucrose metabolism